synechocystis (wbryant/incognito): Reactions with no subsystem
Organism: Synechocystis sp. PCC 6803
12 reactions and 82 genes.

1. Mehler reaction (MEHLER), EC 1.6.3.2
   H+ + 0.5 O2 + NADPH -> H2O + NADP+  (cytosol)
   Genes: (sll1521) or (sll0550)

2. HCO3 equilibration reaction (HCO3E), EC 4.2.1.1
   CO2 + H2O <-> H+ + Bicarbonate  (cytosol)
   Genes: (slr1347) or (slr0051)

3. photosystem I (ferrocytochrome) (PSI_2)
   2 Ferrocytochrome c6 [thylakoid lumen] + 2 Oxidized ferredoxin [cytosol] + 2 Photon [cytosol] -> 2 Ferricytochrome c6 [thylakoid lumen] + 2 Reduced ferredoxin [cytosol]
   Genes: slr1834 and slr1835 and ssl0563 and slr0737 and ssr2831 and sll0819 and smr0004 and sml0008 and (sll0629 or ssr0390) and slr1655 and smr0005

4. ferredoxin---NADP+ reductase (FNOR), EC 1.18.1.2
   H+ + NADP+ + 2 Reduced ferredoxin <-> NADPH + 2 Oxidized ferredoxin  (cytosol)
   Genes: (sll1382 or slr0150 or slr1828 or ssl0020) and sll0248 and slr1643

5. photosystem I (plastocyanin) (PSI)
   2 Plastocyanin(Cu+) [thylakoid lumen] + 2 Oxidized ferredoxin [cytosol] + 2 Photon [cytosol] -> 2 Plastocyanin(Cu2+) [thylakoid lumen] + 2 Reduced ferredoxin [cytosol]
   Genes: slr1834 and slr1835 and ssl0563 and slr0737 and ssr2831 and sll0819 and smr0004 and sml0008 and (sll0629 or ssr0390) and slr1655 and smr0005

6. Cyclic Electron Flow (FQR), EC 1.18.1.2
   2 H+ [cytosol] + Plastoquinone [thylakoid lumen] + 2 Reduced ferredoxin [cytosol] -> Plastoquinol [thylakoid lumen] + 2 Oxidized ferredoxin [cytosol]
   Genes: ssr2016

7. cytochrome oxidase bd (plastocianine-8_ 2 protons) (lumen) (CYTBDu)
   Plastoquinol + 0.5 O2 -> Plastoquinone + H2O  (thylakoid lumen)
   Genes: slr1379 and slr1380

8. photosystem II (PSII)
   2 H+ [cytosol] + Plastoquinone [thylakoid lumen] + H2O [thylakoid lumen] + 2 Photon [cytosol] -> 2 H+ [thylakoid lumen] + Plastoquinol [thylakoid lumen] + 0.5 O2 [thylakoid lumen]
   Genes: sll1867 and slr1181 and slr1311 and sll0849 and slr0927 and slr0906 and sll0851 and ssr3451 and smr0006 and ssl2598 and sml0001 and smr0008 and sml0005 and smr0007 and sml0003 and smr0009 and sll0427 and sll1418 and sll1194 and sll0258 and sll1398 and slr1739 and sml0002 and sml0007 and slr1645

9. cytochrome b6/f complex (CBFCu), EC 1.10.99.1
   2 H+ [cytosol] + Plastoquinol [thylakoid lumen] + 2 Plastocyanin(Cu2+) [thylakoid lumen] -> 4 H+ [thylakoid lumen] + Plastoquinone [thylakoid lumen] + 2 Plastocyanin(Cu+) [thylakoid lumen]
   Genes: sll1317 and slr0342 and sll1182 and sll1316 and slr1185 and slr0343 and sll0199 and smr0010 and ssl3803 and smr0003 and sml0004 and sll1578 and sll1577 and sll1579 and sll1580 and ssl3093 and slr1878 and sll1051 and sll1471 and slr2051 and slr2067 and slr1986 and ssr3383 and sll0928 and slr0335 and slr1459

10. cytochrome c oxidase, synechocystis (2 protons) (CYO1b2_syn), EC 1.9.3.1
   4 H+ [cytosol] + 2 Plastocyanin(Cu+) [thylakoid lumen] + 0.5 O2 [thylakoid lumen] -> 2 H+ [thylakoid lumen] + 2 Plastocyanin(Cu2+) [thylakoid lumen] + H2O [thylakoid lumen]
   Genes: (slr1137 or slr2082) and (sll0813 or slr1136) and (slr1138 or slr2083)

11. cytochrome b6/f complex (CBFC2), EC 1.10.99.1
   2 H+ [cytosol] + 2 Ferricytochrome c6 [thylakoid lumen] + Plastoquinol [thylakoid lumen] -> 4 H+ [thylakoid lumen] + 2 Ferrocytochrome c6 [thylakoid lumen] + Plastoquinone [thylakoid lumen]
   Genes: sll1317 and slr0342 and sll1182 and sll1316 and slr1185 and slr0343 and sll0199 and smr0010 and ssl3803 and smr0003 and sml0004 and sll1578 and sll1577 and sll1579 and sll1580 and ssl3093 and slr1878 and sll1051 and sll1471 and slr2051 and slr2067 and slr1986 and ssr3383 and sll0928 and slr0335 and slr1459

12. cytochrome c oxidase, synechocystis (2 protons) (CYO1b_syn), EC 1.9.3.1
   4 H+ [cytosol] + 2 Ferrocytochrome c6 [thylakoid lumen] + 0.5 O2 [thylakoid lumen] -> 2 H+ [thylakoid lumen] + 2 Ferricytochrome c6 [thylakoid lumen] + H2O [thylakoid lumen]
   Genes: (slr1137 or slr2082) and (sll0813 or slr1136) and (slr1138 or slr2083)

Genes: slr1834, slr1835, ssl0563, slr0737, ssr2831, sll0819, smr0004, sml0008, sll0629, ssr0390, slr1655, smr0005, sll1521, sll0550, sll1382, slr0150, slr1828, ssl0020, sll0248, slr1643, slr1347, slr0051, slr1137, slr2082, sll0813, slr1136, slr1138, slr2083, ssr2016, slr1379, slr1380, sll1867, slr1181, slr1311, sll0849, slr0927, slr0906, sll0851, ssr3451, smr0006, ssl2598, sml0001, smr0008, sml0005, smr0007, sml0003, smr0009, sll0427, sll1418, sll1194, sll0258, sll1398, slr1739, sml0002, sml0007, slr1645, sll1317, slr0342, sll1182, sll1316, slr1185, slr0343, sll0199, smr0010, ssl3803, smr0003, sml0004, sll1578, sll1577, sll1579, sll1580, ssl3093, slr1878, sll1051, sll1471, slr2051, slr2067, slr1986, ssr3383, sll0928, slr0335, slr1459